mycolyl-arabinogalactan-peptidoglycan complex biosynthesis in an organism or community that the file does not name
Subsystem of GCA_010120595.1 (dienerlab/2026_strain_course), a genome-scale metabolic model of an organism or community that the file does not name. It holds 4 reactions and 4 genes.

reaction | equation | compartment | EC | gene rule | PMID
UDPglucose 4-epimerase | UDP-glucose <-> UDP-galactose | cytosol | 5.1.3.2 | CP038020_1_1699 or CP038020_1_1922 or CP038020_1_1955 | -
UDP-D-galactopyranose furanomutase | UDP-galactose <-> UDP-D-galacto-1,4-furanose | cytosol | 5.4.99.9 | CP038020_1_1635 | -
UDP-N-acetyl-D-glucosamine 4-epimerase | UDP-N-acetylglucosamine <-> UDP-N-acetyl-D-galactosamine | cytosol | 5.1.3.2 | CP038020_1_1699 or CP038020_1_1922 or CP038020_1_1955 | -
dTDPglucose 4-epimerase | dTDPglucose <-> dTDP-galactose | cytosol | 5.1.3.2 | CP038020_1_1699 or CP038020_1_1922 or CP038020_1_1955 | -